Transport in an organism or community that the file does not name (part 6 of 10)
Subsystem of Fluoroquinolone-degrading microbial community (Dengtongchu/Community_gsmm), a genome-scale metabolic model of an organism or community that the file does not name. It holds 1544 reactions and 604 genes.
The model file names no subsystems; reactions are grouped by the subsystem or pathway that their identifiers have in BiGG, VMH, KEGG or MetaCyc, so a group may be only a fragment of its pathway.

- D-Glucuronate [extracellular environment] + H+ [extracellular environment] -> D-Glucuronate [cytosol] + H+ [cytosol]. D-glucuronate transport via proton symport, reversible, encoded by G_MEX5214871_1.
- D-Glucuronate [extracellular environment] <-> D-Glucuronate [periplasm]. D-glucuronat transport via diffusion (extracellular to periplasm), encoded by G_MEX5214250_1 or G_MEX5215081_1.
- ATP [cytosol] + D-Glucose [extracellular environment] + H2O [cytosol] -> ADP [cytosol] + D-Glucose [cytosol] + H+ [cytosol] + Phosphate [cytosol]. D-glucose transport via ABC system (EC 3.6.3.17), encoded by G_MEX5215218_1 and G_MEX5215219_1 and G_MEX5215220_1 and G_MEX5215915_1.
- ATP [cytosol] + D-Glucose [periplasm] + H2O [cytosol] -> ADP [cytosol] + D-Glucose [cytosol] + H+ [cytosol] + Phosphate [cytosol]. D-glucose transport via ABC system (periplasm) (EC 3.6.3.17), encoded by G_MEX5215221_1.
- ATP [cytosol] + L-Glutamine [extracellular environment] + H2O [cytosol] -> ADP [cytosol] + L-Glutamine [cytosol] + H+ [cytosol] + Phosphate [cytosol]. L-glutamine transport via ABC system (EC 3.6.3.21), encoded by G_MEX5212788_1 or G_MEX5215421_1.
- L-Glutamine [extracellular environment] + H+ [extracellular environment] -> L-Glutamine [cytosol] + H+ [cytosol]. L glutamine reversible transport via proton symport, no gene assigned.
- ATP [cytosol] + L-Glutamate [extracellular environment] + H2O [cytosol] -> ADP [cytosol] + L-Glutamate [cytosol] + H+ [cytosol] + Phosphate [cytosol]. L-glutamate transport via ABC system (EC 3.6.3.21), encoded by G_MEX5215421_1.
- ATP [cytosol] + L-Glutamate [periplasm] + H2O [cytosol] -> ADP [cytosol] + L-Glutamate [cytosol] + H+ [cytosol] + Phosphate [cytosol]. L-glutamate transport via ABC system (periplasm) (EC 3.6.3.21), encoded by G_MEX5215655_1.
- D-Glyceraldehyde [extracellular environment] <-> D-Glyceraldehyde [cytosol]. Glyceraldehyde facilitated diffusion, encoded by G_MEX5212989_1.
- Glycine betaine [cytosol] + H+ [periplasm] -> Glycine betaine [periplasm] + H+ [cytosol]. Glycine betaine transport via proton antiport (periplasm), encoded by G_MEX5214242_1.
- ATP [cytosol] + Glycerol 3-phosphate [periplasm] + H2O [cytosol] -> ADP [cytosol] + Glycerol 3-phosphate [cytosol] + H+ [cytosol] + Phosphate [cytosol]. Sn-Glycerol 3-phosphate transport via ABC system (periplasm) (EC 3.6.3.20), encoded by G_MEX5215221_1.
- ATP [cytosol] + L glycinylglutamine [periplasm] + H2O [cytosol] -> ADP [cytosol] + L glycinylglutamine [cytosol] + H+ [cytosol] + Phosphate [cytosol]. L Glycinylglutamine  Gly Gln  transport via ABC system  periplasm, no gene assigned.
- ATP [cytosol] + L glycinylglutamate [periplasm] + H2O [cytosol] -> ADP [cytosol] + L glycinylglutamate [cytosol] + H+ [cytosol] + Phosphate [cytosol]. L Glycinylglutamate  Gly Glu  transport via ABC system  periplasm, no gene assigned.
- ATP [cytosol] + L Glycinylmethionine [periplasm] + H2O [cytosol] -> ADP [cytosol] + L Glycinylmethionine [cytosol] + H+ [cytosol] + Phosphate [cytosol]. L Glycinylmethionine  Gly Met  transport via ABC system  periplasm, no gene assigned.
- ATP [cytosol] + Glycylphenylalanine [periplasm] + H2O [cytosol] -> ADP [cytosol] + Glycylphenylalanine [cytosol] + H+ [cytosol] + Phosphate [cytosol]. L Glycinilphenylalanin  Gly Phe  transport via ABC system  periplasm, no gene assigned.
- ATP [cytosol] + L glycinylserine [periplasm] + H2O [cytosol] -> ADP [cytosol] + L glycinylserine [cytosol] + H+ [cytosol] + Phosphate [cytosol]. L Glycinylserine  Gly Ser  transport via ABC system  periplasm, no gene assigned.
- ATP [cytosol] + Glycine [extracellular environment] + H2O [cytosol] -> ADP [cytosol] + Glycine [cytosol] + H+ [cytosol] + Phosphate [cytosol]. Glycine transport via ABC system, encoded by G_MEX5215421_1.
- ATP [cytosol] + Glycine [periplasm] + H2O [cytosol] -> ADP [cytosol] + Glycine [cytosol] + H+ [cytosol] + Phosphate [cytosol]. Glycine transport via ABC system, encoded by G_MEX5215421_1.
- GMP [extracellular environment] + H+ [extracellular environment] -> GMP [cytosol] + H+ [cytosol]. GMP transport inout via proton symport, no gene assigned.
- Guanine [extracellular environment] <-> Guanine [periplasm]. Guanine transport via diffusion (extracellular to periplasm), encoded by G_MEX5214250_1 or G_MEX5215081_1.
- Guanine [periplasm] <-> Guanine [cytosol]. Guanine transport via diffusion (periplasm), no gene assigned.
- H2O [extracellular environment] <-> H2O [cytosol]. H2O transport via diffusion, encoded by G_MEX5212989_1 or G_spontaneous.
- H2O [extracellular environment] <-> H2O [periplasm]. H2O transport via diffusion (extracellular to periplasm), encoded by G_MEX5214250_1 or G_MEX5214404_1 or G_MEX5215081_1 or G_spontaneous.
- H2O [periplasm] <-> H2O [cytosol]. H2O transport via diffusion (periplasm), encoded by G_MEX5212989_1 or G_spontaneous.
- Hydrogen [extracellular environment] <-> Hydrogen [periplasm]. Hydrogen transport via diffusion (extracellular to periplasm), encoded by G_MEX5214250_1 or G_MEX5215081_1.
- Hexadecanoate (n-C16:0) [extracellular environment] -> Hexadecanoate (n-C16:0) [periplasm]. Hexadecanoate transport via facilitated irreversible diffusion (extracellular to periplasm), encoded by G_MEX5214446_1 or G_MEX5214702_1.
- H+ [periplasm] + Hexadecanoate (n-C16:0) [periplasm] -> H+ [cytosol] + Hexadecanoate (n-C16:0) [cytosol]. Hexadecanoate transport via proton symport, no gene assigned.
- Hexadecenoate (n-C16:1) [extracellular environment] -> Hexadecenoate (n-C16:1) [periplasm]. Hexadecenoate transport via facilitated irreversible diffusion (extracellular to periplasm), encoded by G_MEX5214446_1 or G_MEX5214702_1.
- ATP [cytosol] + CoA [cytosol] + H+ [periplasm] + Hexadecenoate (n-C16:1) [periplasm] -> AMP [cytosol] + H+ [cytosol] + Hexadecenoyl-CoA (n-C16:1CoA) [cytosol] + Diphosphate [cytosol]. Fatty-acid-CoA ligase (hexadecenoate transport via vectoral Co-A coupling), no gene assigned.
- Mercury charged 2 [extracellular environment] <-> Mercury charged 2 [cytosol]. Mercury transport, encoded by G_MEX5215415_1.
- ATP [cytosol] + H2O [cytosol] + L histidinylglycine [periplasm] -> ADP [cytosol] + H+ [cytosol] + L histidinylglycine [cytosol] + Phosphate [cytosol]. L Histidinylglycine  His Gly  transport via ABC system  periplasm, no gene assigned.
- ATP [cytosol] + H2O [cytosol] + L histidinylhistidine [periplasm] -> ADP [cytosol] + H+ [cytosol] + L histidinylhistidine [cytosol] + Phosphate [cytosol]. L Histidinylhistidine  His His  transport via ABC system  periplasm, no gene assigned.
- ATP [cytosol] + H2O [cytosol] + L-Histidine [extracellular environment] -> ADP [cytosol] + H+ [cytosol] + L-Histidine [cytosol] + Phosphate [cytosol]. L-histidine transport via ABC system (EC 3.6.3.21), encoded by G_MEX5215421_1.
- ATP [cytosol] + H2O [cytosol] + L-Histidine [periplasm] -> ADP [cytosol] + H+ [cytosol] + L-Histidine [cytosol] + Phosphate [cytosol]. L-histidine transport via ABC system (periplasm) (EC 3.6.3.21), encoded by G_MEX5215421_1.
- Hexanoate (n-C6:0) [extracellular environment] <-> Hexanoate (n-C6:0) [periplasm]. Hexanoate transport via diffusion (extracellular to periplasm), encoded by G_MEX5214446_1.
- Hypoxanthine [extracellular environment] <-> Hypoxanthine [periplasm]. Hypoxanthine transport via diffusion (extracellular to periplasm), encoded by G_MEX5214250_1 or G_MEX5215081_1.
- Hypoxanthine [periplasm] <-> Hypoxanthine [cytosol]. Hypoxanthine transport (periplasm), no gene assigned.
- H+ [extracellular environment] <-> H+ [periplasm]. Proton transport via diffusion (extracellular to periplasm), encoded by G_MEX5214250_1 or G_MEX5215081_1.
- Isobutyrate [extracellular environment] <-> Isobutyrate [periplasm]. Isobutyrate transport via diffusion (extracellular to periplasm), encoded by G_MEX5214250_1 or G_MEX5215081_1.
- ATP [cytosol] + H2O [cytosol] + L-Isoleucine [extracellular environment] -> ADP [cytosol] + H+ [cytosol] + L-Isoleucine [cytosol] + Phosphate [cytosol]. L-isoleucine transport via ABC system, encoded by G_MEX5215152_1 or G_MEX5215421_1.
- H+ [periplasm] + L-Isoleucine [cytosol] -> H+ [cytosol] + L-Isoleucine [periplasm]. L-isoleucine transport out via proton antiport (periplasm), no gene assigned.
- L-Isoleucine [extracellular environment] <-> L-Isoleucine [periplasm]. L-isoleucine transport via diffusion (extracellular to periplasm), encoded by G_MEX5214250_1 or G_MEX5215081_1.
- H+ [extracellular environment] + L-Isoleucine [extracellular environment] -> H+ [cytosol] + L-Isoleucine [cytosol]. L isoleucine reversible transport via proton symport, no gene assigned.
- H+ [periplasm] + Indole 3 acetate [cytosol] -> H+ [cytosol] + Indole 3 acetate [periplasm]. Indole 3 acetic acid export  periplasm, no gene assigned.
- H+ [periplasm] + Indole [periplasm] -> H+ [cytosol] + Indole [cytosol]. Indole transport via proton symport, irreversible (periplasm), encoded by G_MEX5214765_1 or (G_MEX5214765_1 and G_MEX5215767_1) or (G_MEX5215767_1 and G_MEX5215768_1) or (G_MEX5215768_1 and G_MEX5215790_1).
- H+ [periplasm] + Indole [cytosol] -> H+ [cytosol] + Indole [extracellular environment]. Indole transport out via proton antiport  cytosolexternal, encoded by (G_MEX5214041_1 and G_MEX5214043_1 and G_MEX5215610_1) or (G_MEX5214763_1 and G_MEX5215767_1 and G_MEX5215768_1).
- H+ [periplasm] + Indole [periplasm] -> H+ [cytosol] + Indole [extracellular environment]. Indole transport out via proton antiport  periplasmexternal, encoded by (G_MEX5214041_1 and G_MEX5214043_1 and G_MEX5215610_1) or (G_MEX5214763_1 and G_MEX5215767_1 and G_MEX5215768_1).
- ATP [cytosol] + H2O [cytosol] + Potassium [extracellular environment] -> ADP [cytosol] + H+ [cytosol] + Potassium [cytosol] + Phosphate [cytosol]. Potassium ABC transporter (EC 3.6.3.10, 3.6.3.12), encoded by G_MEX5215258_1.
- L-Cysteate [extracellular environment] <-> L-Cysteate [periplasm]. L-cysteate transport via ABC system  (extracellular to periplasm), encoded by G_MEX5214250_1 or G_MEX5215081_1.
- ATP [cytosol] + H2O [cytosol] + L-Leucine [extracellular environment] -> ADP [cytosol] + H+ [cytosol] + L-Leucine [cytosol] + Phosphate [cytosol]. L-leucine transport via ABC system, encoded by G_MEX5215152_1 or G_MEX5215421_1.
- H+ [periplasm] + L-Leucine [cytosol] -> H+ [cytosol] + L-Leucine [periplasm]. L-leucine transport out via proton antiport (periplasm), no gene assigned.
- ATP [cytosol] + H2O [cytosol] + L-Leucine [periplasm] -> ADP [cytosol] + H+ [cytosol] + L-Leucine [cytosol] + Phosphate [cytosol]. L-leucine transport via ABC system (periplasm), encoded by G_MEX5215421_1.
- L-Leucine [extracellular environment] <-> L-Leucine [periplasm]. L-leucine transport via diffusion (extracellular to periplasm), encoded by G_MEX5214250_1 or G_MEX5215081_1.
- Linoleic acid (all cis C18:2) n-6 [extracellular environment] -> Linoleic acid (all cis C18:2) n-6 [periplasm]. Linoleic acid  n C182  transport periplasm, encoded by G_MEX5214446_1.
- ATP [cytosol] + CoA [cytosol] + H+ [periplasm] + Linoleic acid (all cis C18:2) n-6 [periplasm] -> AMP [cytosol] + H+ [cytosol] + Linoleic coenzyme A [cytosol] + Diphosphate [cytosol]. Fatty acid CoA ligase  linoleic acid transport via vectoral Co A coupling, no gene assigned.
- ATP [cytosol] + H2O [cytosol] + L-Lysine [extracellular environment] -> ADP [cytosol] + H+ [cytosol] + L-Lysine [cytosol] + Phosphate [cytosol]. L-lysine transport via ABC system (EC 3.6.3.21), encoded by G_MEX5215421_1.
- H+ [periplasm] + L-Lysine [cytosol] -> H+ [cytosol] + L-Lysine [periplasm]. L-lysine transport out via proton antiport (cytoplasm to periplasm), no gene assigned.
- L-Lysine [extracellular environment] <-> L-Lysine [periplasm]. L-lysine transport via diffusion (extracellular to periplasm), encoded by G_MEX5214250_1 or G_MEX5215081_1.
- ATP [cytosol] + H2O [cytosol] + Maltoheptaose [extracellular environment] -> ADP [cytosol] + H+ [cytosol] + Maltoheptaose [cytosol] + Phosphate [cytosol]. MALTHPabc, encoded by G_MEX5215219_1 and G_MEX5215220_1 and G_MEX5215915_1.
- ATP [cytosol] + H2O [cytosol] + Maltohexaose [periplasm] -> ADP [cytosol] + H+ [cytosol] + Maltohexaose [cytosol] + Phosphate [cytosol]. Maltohexaose transport via ABC system (periplasm), encoded by G_MEX5215221_1.
- ATP [cytosol] + H2O [cytosol] + Maltose [extracellular environment] -> ADP [cytosol] + H+ [cytosol] + Maltose [cytosol] + Phosphate [cytosol]. Maltose transport via ABC system (EC 3.6.3.19), encoded by G_MEX5215218_1 and G_MEX5215219_1 and G_MEX5215220_1 and G_MEX5215915_1.
- ATP [cytosol] + H2O [cytosol] + Maltose [periplasm] -> ADP [cytosol] + H+ [cytosol] + Maltose [cytosol] + Phosphate [cytosol]. Maltose transport via ABC system (periplasm) (EC 3.6.3.19), encoded by G_MEX5215221_1.
- N 2 methyl 3 5 dinitrophenyl 4 methyl 3 5 dinitroaniline [cytosol] + H+ [periplasm] -> N 2 methyl 3 5 dinitrophenyl 4 methyl 3 5 dinitroaniline [extracellular environment] + H+ [cytosol]. N  2 methyl 3 5 dinitrophenyl  4 methyl 3 5 dinitroaniline extrusion pump, encoded by G_MEX5214972_1 and G_MEX5215767_1 and G_MEX5215794_1.
- Methanol [extracellular environment] <-> Methanol [periplasm]. Methanol transport via diffusion (extracellular to periplasm), encoded by G_MEX5214250_1 or G_MEX5215081_1 or G_spontaneous.
- ATP [cytosol] + H2O [cytosol] + D-Methionine [periplasm] -> ADP [cytosol] + H+ [cytosol] + D-Methionine [cytosol] + Phosphate [cytosol]. D-methionine transport via ABC system (periplasm), encoded by G_MEX5212788_1 or G_MEX5213231_1.
- ATP [cytosol] + H2O [cytosol] + L methionine R oxide [extracellular environment] -> ADP [cytosol] + H+ [cytosol] + L methionine R oxide [cytosol] + Phosphate [cytosol]. L methionine R oxide transport via ABC system, encoded by G_MEX5213231_1.
- ATP [cytosol] + H2O [cytosol] + L Methionine S oxide [extracellular environment] -> ADP [cytosol] + H+ [cytosol] + L Methionine S oxide [cytosol] + Phosphate [cytosol]. L methionine S oxide transport via ABC system, encoded by G_MEX5213231_1.
- ATP [cytosol] + H2O [cytosol] + L-Methionine [extracellular environment] -> ADP [cytosol] + H+ [cytosol] + L-Methionine [cytosol] + Phosphate [cytosol]. L-methionine transport via ABC system, encoded by G_MEX5213231_1 or G_MEX5215421_1.
- ATP [cytosol] + H2O [cytosol] + L-Methionine [periplasm] -> ADP [cytosol] + H+ [cytosol] + L-Methionine [cytosol] + Phosphate [cytosol]. L-methionine transport via ABC system (periplasm), encoded by G_MEX5212788_1 or G_MEX5213231_1.
- ATP [cytosol] + H2O [cytosol] + Manganese [extracellular environment] -> ADP [cytosol] + H+ [cytosol] + Manganese [cytosol] + Phosphate [cytosol]. Manganese transport via ABC system (EC 3.6.3.35), encoded by G_MEX5212836_1 or G_MEX5214696_1 or (G_MEX5212835_1 and G_MEX5212837_1 and G_MEX5215021_1).
- H+ [periplasm] + Manganese [cytosol] -> H+ [cytosol] + Manganese [periplasm]. Manganese (Mn+2) transport out via proton antiport (periplasm), encoded by G_MEX5213136_1 or G_MEX5213702_1.
- ATP [cytosol] + H2O [cytosol] + Manganese [periplasm] -> ADP [cytosol] + H+ [cytosol] + Manganese [cytosol] + Phosphate [cytosol]. Manganese Mn2 transport via ABC system periplasm (EC 3.6.3.35), encoded by G_MEX5212836_1 or G_MEX5212962_1.
- H+ [periplasm] + Manganese [periplasm] -> H+ [cytosol] + Manganese [cytosol]. Manganese (Mn+2) transport in via proton symport (periplasm), encoded by G_MEX5212836_1.
- Manganese [extracellular environment] <-> Manganese [periplasm]. Manganese (Mn+2) transport via diffusion (extracellular to periplasm), encoded by G_MEX5214250_1 or G_MEX5215081_1.
- ATP [cytosol] + H2O [cytosol] + Molybdate [cytosol] -> ADP [cytosol] + H+ [cytosol] + Molybdate [extracellular environment] + Phosphate [cytosol]. T06232b, encoded by G_MEX5215891_1.
- 2 Undecaprenyl-diphospho-N-acetylmuramoyl-(N-acetylglucosamine)-L-ala-D-glu-meso-2,6-diaminopimeloyl-D-ala-D-ala [cytosol] -> 2 H+ [cytosol] + Two linked disacharide pentapeptide murein units (uncrosslinked, middle of chain) [periplasm] + 2 Undecaprenyl diphosphate [cytosol]. Murein polymerizing transglycosylase, encoded by G_MEX5213357_1 or G_MEX5214829_1 or G_MEX5215563_1 or (G_MEX5214834_1 and G_MEX5215563_1) or (G_MEX5214834_1 and G_MEX5215557_1 and G_MEX5215563_1).
- Two linked disacharide pentapeptide murein units (uncrosslinked, middle of chain) [periplasm] + Undecaprenyl-diphospho-N-acetylmuramoyl-(N-acetylglucosamine)-L-ala-D-glu-meso-2,6-diaminopimeloyl-D-ala-D-ala [cytosol] -> H+ [cytosol] + Three linked disacharide pentapeptide murein units (uncrosslinked, middle of chain) [periplasm] + Undecaprenyl diphosphate [cytosol]. Murein polymerizing transglycosylase 2 (three linked units), encoded by G_MEX5215563_1 or (G_MEX5214834_1 and G_MEX5215563_1) or (G_MEX5214834_1 and G_MEX5215557_1 and G_MEX5215563_1).
- Methanesulfonate [extracellular environment] <-> Methanesulfonate [periplasm]. Methanesulfonate transport via diffusion (extracellular to periplasm), encoded by G_MEX5214250_1 or G_MEX5215081_1.
- H+ [periplasm] + M-Xylene [periplasm] -> H+ [cytosol] + M-Xylene [extracellular environment]. M xylene transport out via proton antiport  periplasmexternal, encoded by (G_MEX5214041_1 and G_MEX5214043_1 and G_MEX5215610_1) or (G_MEX5214763_1 and G_MEX5215767_1 and G_MEX5215768_1).
- M-Xylene [periplasm] <-> M-Xylene [cytosol]. Passive diffusion, no gene assigned.
- H+ [periplasm] + M-Xylene [cytosol] -> H+ [cytosol] + M-Xylene [extracellular environment]. M xylene  transport out via proton antiport  cytosolexternal, encoded by (G_MEX5214041_1 and G_MEX5214043_1 and G_MEX5215610_1) or (G_MEX5214763_1 and G_MEX5215767_1 and G_MEX5215768_1).
- Nitrogen [extracellular environment] <-> Nitrogen [periplasm]. Nitrogen exchange, diffusion (extra-organism to periplasm), encoded by G_MEX5214250_1 or G_MEX5215081_1.
- 4 H+ [cytosol] + NADH [cytosol] + Ubiquinone-8 [cytosol] -> 3 H+ [periplasm] + NAD+ [cytosol] + Ubiquinol-8 [cytosol]. NADH dehydrogenase (ubiquinone-8 & 3 protons) (periplasm) (EC 1.6.5.3), encoded by (G_MEX5214152_1 and G_MEX5214153_1 and G_MEX5214154_1 and G_MEX5214156_1 and G_MEX5214157_1 and G_MEX5214158_1 and G_MEX5214159_1 and G_MEX5214160_1 and G_MEX5214161_1 and G_MEX5215284_1) or (G_MEX5214152_1 and G_MEX5214153_1 and G_MEX5214154_1 and G_MEX5214155_1 and G_MEX5214156_1 and G_MEX5214157_1 and G_MEX5214158_1 and G_MEX5214159_1 and G_MEX5214160_1 and G_MEX5214161_1 and G_MEX5215284_1) or (G_MEX5214152_1 and G_MEX5214153_1 and G_MEX5214154_1 and G_MEX5214155_1 and G_MEX5214156_1 and G_MEX5214157_1 and G_MEX5214158_1 and G_MEX5214159_1 and G_MEX5214160_1 and G_MEX5214161_1 and G_MEX5214162_1 and G_MEX5214248_1) or (G_MEX5214152_1 and G_MEX5214153_1 and G_MEX5214154_1 and G_MEX5214155_1 and G_MEX5214156_1 and G_MEX5214157_1 and G_MEX5214158_1 and G_MEX5214159_1 and G_MEX5214160_1 and G_MEX5214161_1 and G_MEX5214162_1 and G_MEX5215284_1) or (G_MEX5214151_1 and G_MEX5214152_1 and G_MEX5214153_1 and G_MEX5214154_1 and G_MEX5214155_1 and G_MEX5214156_1 and G_MEX5214157_1 and G_MEX5214158_1 and G_MEX5214159_1 and G_MEX5214160_1 and G_MEX5214161_1 and G_MEX5214162_1 and G_MEX5214248_1).
- 4.5 H+ [cytosol] + NADH [cytosol] + Ubiquinone-8 [cytosol] -> 3.5 H+ [extracellular environment] + NAD+ [cytosol] + Ubiquinol-8 [cytosol]. NADH dehydrogenase (ubiquinone-8 & 3.5 protons) (EC 1.6.5.3), encoded by G_MEX5213550_1 and G_MEX5215452_1.
- 4 H+ [cytosol] + Sodium [cytosol] + NADH [cytosol] + Ubiquinone-8 [cytosol] -> 3 H+ [periplasm] + Sodium [periplasm] + NAD+ [cytosol] + Ubiquinol-8 [cytosol]. NADH: quinone oxidoreductas, NQR-type, encoded by G_MEX5214801_1.
- ATP [cytosol] + H2O [cytosol] + Sodium [extracellular environment] -> ADP [cytosol] + H+ [cytosol] + Sodium [cytosol] + Phosphate [cytosol]. NAabc_Nitrospiraceae_bacterium_isolate_NOB01, encoded by G_MEX5214387_1.
- ATP [cytosol] + H2O [cytosol] + Sodium [cytosol] -> ADP [cytosol] + H+ [cytosol] + Sodium [extracellular environment] + Phosphate [cytosol]. Sodium transport out via ABC system (EC 3.6.3.15, 3.6.3.7), encoded by G_MEX5212673_1.
- Sodium [extracellular environment] -> Sodium [cytosol]. Sodium transport (uniport), encoded by G_MEX5215778_1.
- H+ [extracellular environment] + Sodium [cytosol] -> H+ [cytosol] + Sodium [extracellular environment]. Sodium proton antiporter  HNA is 11, encoded by G_MEX5214525_1 and G_MEX5215819_1.
- H+ [periplasm] + Sodium [cytosol] -> H+ [cytosol] + Sodium [periplasm]. Sodium transport out via proton antiport (cytoplasm to periplasm), encoded by G_MEX5215602_1.
- Sodium [extracellular environment] <-> Sodium [periplasm]. Sodium transport via diffusion (extracellular to periplasm), encoded by G_MEX5214250_1 or G_MEX5215081_1.
- 3 H+ [cytosol] + Menaquinone 6 [cytosol] + NADPH [cytosol] -> 2 H+ [extracellular environment] + Menaquinol 6 [cytosol] + NADP+ [cytosol]. NDH 1, encoded by G_MEX5214526_1 and G_MEX5215276_1 and G_MEX5215284_1.
- Ammonium [extracellular environment] <-> Ammonium [cytosol]. Ammonia reversible transport, encoded by G_MEX5212579_1 or G_MEX5212587_1.
- Ammonium [extracellular environment] <-> Ammonium [periplasm]. Ammonia transport via diffusion (extracellular to periplasm), encoded by G_MEX5214250_1 or G_MEX5215081_1 or G_spontaneous.
- Ammonium [periplasm] <-> Ammonium [cytosol]. Ammonia reversible transport (periplasm), encoded by G_MEX5212587_1 or G_spontaneous.
- H+ [periplasm] + Nickel [cytosol] -> H+ [cytosol] + Nickel [periplasm]. Nickle (Ni+2) transport out via proton antiport (periplasm), encoded by G_MEX5213136_1 or G_MEX5213702_1.
- Nickel [cytosol] <-> Nickel [extracellular environment]. Nickel transport in/out via permease(noH+), encoded by G_MEX5213943_1.
- ATP [cytosol] + H2O [cytosol] + Nickel [extracellular environment] -> ADP [cytosol] + H+ [cytosol] + Nickel [cytosol] + Phosphate [cytosol]. Nickel transport via ABC system (EC 3.6.3.24), encoded by G_MEX5280905_1.
- H+ [extracellular environment] + Nitrate [extracellular environment] -> H+ [cytosol] + Nitrate [cytosol]. Nitrate transport in via proton symport, encoded by G_MEX5212564_1.
- 2 H+ [cytosol] + Nitrate [cytosol] + Ubiquinol-8 [cytosol] -> H2O [cytosol] + 2 H+ [extracellular environment] + Nitrite [cytosol] + Ubiquinone-8 [cytosol]. Nitrate reductase (Ubiquinol-8), encoded by G_MEX5212778_1.
- 2 H+ [cytosol] + Nitrate [cytosol] + Ubiquinol-8 [cytosol] -> H2O [cytosol] + 2 H+ [periplasm] + Nitrite [cytosol] + Ubiquinone-8 [cytosol]. Nitrate reductase (Ubiquinol-8) (periplasm), encoded by (G_MEX5214137_1 and G_MEX5214138_1 and G_MEX5214139_1) or (G_MEX5214137_1 and G_MEX5214138_1 and G_MEX5214140_1) or (G_MEX5214137_1 and G_MEX5214138_1 and G_MEX5214139_1 and G_MEX5214140_1).
- 2 H+ [cytosol] + Menaquinol 8 [cytosol] + Nitrate [cytosol] -> H2O [cytosol] + 2 H+ [extracellular environment] + Menaquinone 8 [cytosol] + Nitrite [cytosol]. Nitrate reductase (Menaquinol-8), encoded by G_MEX5212778_1.
- Formate [periplasm] + 3 H+ [cytosol] + Menaquinone 8 [cytosol] -> CO2 [periplasm] + 2 H+ [periplasm] + Menaquinol 8 [cytosol]. Formate Dehydrogenase (menaquinone-8) (periplasm) 2 protons (EC 1.2.2.1), no gene assigned.
- 2 H+ [cytosol] + Menaquinol 8 [cytosol] + 0.5 O2 [cytosol] -> H2O [cytosol] + 2 H+ [extracellular environment] + Menaquinone 8 [cytosol]. CYTBD2, encoded by G_MEX5215137_1.
- 2 H+ [periplasm] + Menaquinone 8 [cytosol] + Succinate [cytosol] -> Fumarate [cytosol] + 2 H+ [cytosol] + Menaquinol 8 [cytosol]. Fumarate reductase / succinate dehydrogenase (irreversible) (periplasmic, membrane potential dissipating), encoded by G_MEX5213651_1 and G_MEX5214874_1.
- 2 H+ [cytosol] + Menaquinol 8 [cytosol] + 0.5 O2 [cytosol] -> H2O [cytosol] + 2 H+ [periplasm] + Menaquinone 8 [cytosol]. Cytochrome oxidase bd (menaquinol-8: 2 protons) (periplasm), encoded by G_MEX5215137_1 or (G_MEX5213324_1 and G_MEX5215137_1 and G_MEX5215138_1).
- 4 H+ [cytosol] + Menaquinone 8 [cytosol] + NADH [cytosol] -> 3 H+ [periplasm] + Menaquinol 8 [cytosol] + NAD+ [cytosol]. NADH dehydrogenase (menaquinone-8 & 3 protons) (periplasm) (EC 1.6.5.3), encoded by (G_MEX5214152_1 and G_MEX5214153_1 and G_MEX5214154_1 and G_MEX5214156_1 and G_MEX5214157_1 and G_MEX5214158_1 and G_MEX5214159_1 and G_MEX5214160_1 and G_MEX5214161_1 and G_MEX5215284_1) or (G_MEX5214152_1 and G_MEX5214153_1 and G_MEX5214154_1 and G_MEX5214155_1 and G_MEX5214156_1 and G_MEX5214157_1 and G_MEX5214158_1 and G_MEX5214159_1 and G_MEX5214160_1 and G_MEX5214161_1 and G_MEX5215284_1) or (G_MEX5214152_1 and G_MEX5214153_1 and G_MEX5214154_1 and G_MEX5214155_1 and G_MEX5214156_1 and G_MEX5214157_1 and G_MEX5214158_1 and G_MEX5214159_1 and G_MEX5214160_1 and G_MEX5214161_1 and G_MEX5214162_1 and G_MEX5214248_1) or (G_MEX5214152_1 and G_MEX5214153_1 and G_MEX5214154_1 and G_MEX5214155_1 and G_MEX5214156_1 and G_MEX5214157_1 and G_MEX5214158_1 and G_MEX5214159_1 and G_MEX5214160_1 and G_MEX5214161_1 and G_MEX5214162_1 and G_MEX5215284_1).
- 2 Ferricytochrome b [cytosol] + Menaquinol 8 [cytosol] -> 2 Ferrocytochrome c C42H53FeN8O6S2 [cytosol] + 2 H+ [periplasm] + Menaquinone 8 [cytosol]. Cytochrome b Menaquinone oxidoreductase, encoded by G_MEX5212987_1.
- 2 Ferrocytochrome c C42H53FeN8O6S2 [cytosol] + 2 H+ [cytosol] + 0.5 O2 [cytosol] -> 2 Ferricytochrome c C42H52FeN8O6S2 [cytosol] + H2O [cytosol] + 2 H+ [periplasm]. Cytochrome c oxidase aa3  2 protons1 electron    periplasm, encoded by G_MEX5216104_1.
- 2 Ferricytochrome c C42H52FeN8O6S2 [cytosol] + 2 H+ [cytosol] + Ubiquinol-8 [cytosol] -> 2 Ferrocytochrome c C42H53FeN8O6S2 [cytosol] + 2 H+ [periplasm] + Ubiquinone-8 [cytosol]. Ubiquinol   cytochrome c reductase, no gene assigned.
- 2 Ferrocytochrome c C42H53FeN8O6S2 [cytosol] + H+ [cytosol] + 0.5 O2 [cytosol] -> 2 Ferricytochrome c C42H52FeN8O6S2 [cytosol] + H2O [cytosol] + H+ [periplasm]. Cytochrome c oxidase bb3  05 protons1 electron    periplasm, encoded by G_MEX5215322_1.
- 2 Ferricytochrome c [cytosol] + H+ [cytosol] + Menaquinol 8 [cytosol] -> 2 Ferrocytochrome C [cytosol] + 3 H+ [periplasm] + Menaquinone 8 [cytosol]. Menaquinone cytochrome oxidoreductase (periplasmic) 3 proton translocated / 2e-, encoded by G_MEX5212576_1 and G_MEX5214027_1.
- 2 Ferrocytochrome C [cytosol] + 4 H+ [cytosol] + Nitrate [cytosol] -> 2 Ferricytochrome c [cytosol] + H2O [cytosol] + 2 H+ [periplasm] + Nitrite [cytosol]. Nitrate reductase (Cytochrome c) periplasmic, encoded by G_MEX5212778_1 or (G_MEX5212778_1 and G_MEX5212779_1).
- Dimethyl sulfoxide [periplasm] + Menaquinol 8 [cytosol] -> Dimethyl sulfide [periplasm] + H2O [periplasm] + Menaquinone 8 [cytosol]. Dimethyl sulfoxide reductase (Menaquinol 8) (periplasm), encoded by G_MEX5214386_1.
- Menaquinol 8 [cytosol] + Nitrate [periplasm] -> H2O [periplasm] + Menaquinone 8 [cytosol] + Nitrite [periplasm]. Nitrate reductase (Menaquinol-8) (periplasm) (EC 1.7.99.4), encoded by G_MEX5214754_1.
- 2 H+ [cytosol] + Menaquinol 8 [cytosol] + Nitrate [cytosol] -> H2O [cytosol] + 2 H+ [periplasm] + Menaquinone 8 [cytosol] + Nitrite [cytosol]. Nitrate reductase (Menaquinol-8) (periplasm), encoded by G_MEX5212778_1 or (G_MEX5212778_1 and G_MEX5212779_1) or (G_MEX5214137_1 and G_MEX5214138_1 and G_MEX5214139_1) or (G_MEX5214137_1 and G_MEX5214138_1 and G_MEX5214140_1) or (G_MEX5214137_1 and G_MEX5214138_1 and G_MEX5214139_1 and G_MEX5214140_1).
- H+ [periplasm] + Menaquinol 8 [cytosol] + Trimethylamine N-oxide [periplasm] -> H2O [periplasm] + Menaquinone 8 [cytosol] + Trimethylamine [periplasm]. Trimethylamine N-oxide reductase (menaquinol 8) (periplasm), encoded by G_MEX5214386_1.
- Menaquinol 8 [cytosol] + Trithionate [periplasm] -> 4 H+ [cytosol] + Menaquinone 8 [cytosol] + Sulfite [periplasm] + Thiosulfate [periplasm]. Trithionate Reductase, no gene assigned.
- ATP [cytosol] + H2O [cytosol] + Sulfite [periplasm] -> ADP [cytosol] + H+ [cytosol] + Phosphate [cytosol] + Sulfite [cytosol]. Sulfite transport via ABC system (periplasm), encoded by G_MEX5213660_1 and G_MEX5213661_1 and G_MEX5213662_1.
- Sulfite [extracellular environment] <-> Sulfite [periplasm]. Sulfite transport via diffusion (extracellular to periplasm), encoded by G_MEX5214250_1 or G_MEX5215081_1.
- ATP [cytosol] + H2O [cytosol] + Thiosulfate [periplasm] -> ADP [cytosol] + H+ [cytosol] + Phosphate [cytosol] + Thiosulfate [cytosol]. Thiosulfate transport via ABC system (periplasm) (EC 3.6.3.25), encoded by G_MEX5213662_1 or (G_MEX5213662_1 and G_MEX5213663_1) or (G_MEX5213660_1 and G_MEX5213661_1 and G_MEX5213662_1).
- Thiosulfate [extracellular environment] <-> Thiosulfate [periplasm]. Thiosulfate transport via diffusion (extracellular to periplasm), encoded by G_MEX5214250_1 or G_MEX5215081_1.
- 2 H+ [cytosol] + Menaquinol 7 [cytosol] + Nitrate [cytosol] -> H2O [cytosol] + 2 H+ [extracellular environment] + Menaquinone 7 [cytosol] + Nitrite [cytosol]. Nitrate reductase, encoded by G_MEX5212778_1 or G_MEX5212779_1 or G_MEX5213825_1 or G_MEX5215511_1.
- Nitrate [extracellular environment] <-> Nitrate [periplasm]. Nitrate transport via diffusion (extracellular to periplasm), encoded by G_MEX5214250_1 or G_MEX5215081_1.
- Nitrate [periplasm] + Ubiquinol-8 [cytosol] -> H2O [periplasm] + Nitrite [periplasm] + Ubiquinone-8 [cytosol]. Nitrate reductase (Ubiquinol-8), encoded by G_MEX5214754_1.
- ATP [cytosol] + H2O [cytosol] + Nitrate [periplasm] -> ADP [cytosol] + H+ [cytosol] + Nitrate [cytosol] + Phosphate [cytosol]. Nitrate transport via ABC system (periplasm) (EC 3.6.3.26), encoded by G_MEX5212581_1 or (G_MEX5212581_1 and G_MEX5212582_1).
- H+ [periplasm] + Nitrate [periplasm] -> H+ [cytosol] + Nitrate [cytosol]. Nitrate transport in via proton symport (periplasm), encoded by G_MEX5212564_1.
- Nonanoate [extracellular environment] -> Nonanoate [periplasm]. Nonanoate transport via diffusion  extracellular to periplasm, encoded by G_MEX5214446_1.
- ATP [cytosol] + CoA [cytosol] + H+ [periplasm] + Nonanoate [periplasm] -> AMP [cytosol] + H+ [cytosol] + Nonanoyl CoA [cytosol] + Diphosphate [cytosol]. Fatty acid  CoA ligase  nonanoic acid transport via vectoral Co A coupling, no gene assigned.
- O2 [extracellular environment] <-> O2 [periplasm]. Oxygen transport via diffusion (extracellular to periplasm), encoded by G_spontaneous.
- O2 [periplasm] <-> O2 [cytosol]. O2 transport via diffusion (periplasm), encoded by G_spontaneous.
- Octadecanoate (n-C18:0) [extracellular environment] -> Octadecanoate (n-C18:0) [periplasm]. Octadecanoate transport via facilitated irreversible diffusion (extracellular to periplasm), encoded by G_MEX5214446_1 or G_MEX5214702_1.
- H+ [periplasm] + Octadecanoate (n-C18:0) [periplasm] -> H+ [cytosol] + Octadecanoate (n-C18:0) [cytosol]. Octadecanoate transport via proton symport, encoded by G_MEX5213876_1.
- Octadecenoate (n-C18:1) [extracellular environment] -> Octadecenoate (n-C18:1) [periplasm]. Octadecenoate (n-C18:1) transport via facilitated irreversible diffusion (extracellular to periplasm), encoded by G_MEX5214446_1 or G_MEX5214702_1.
- H+ [periplasm] + Octadecenoate (n-C18:1) [periplasm] -> H+ [cytosol] + Octadecenoate (n-C18:1) [cytosol]. Octadecenoate transport via proton symport, encoded by G_MEX5213876_1.
- Octanoate (n-C8:0) [extracellular environment] <-> Octanoate (n-C8:0) [periplasm]. Octanoate transport via diffusion (extracellular to periplasm), encoded by G_MEX5214446_1.
- Oxalate [extracellular environment] <-> Oxalate [periplasm]. Oxalate:Formate antiporter (extracellular to periplasm), encoded by G_MEX5214250_1 or G_MEX5215081_1.
- ATP [cytosol] + H2O [cytosol] + 1,2-didodecanoyl-sn-glycerol 3-phosphate [cytosol] -> ADP [cytosol] + H+ [cytosol] + 1,2-didodecanoyl-sn-glycerol 3-phosphate [periplasm] + Phosphate [cytosol]. Phosphatidate transport via ABC system (n-C12:0, periplasm), encoded by G_MEX5212546_1 or G_MEX5212761_1 or G_MEX5213204_1 or G_MEX5214581_1.
- ATP [cytosol] + H2O [cytosol] + 1,2-ditetradecanoyl-sn-glycerol 3-phosphate [cytosol] -> ADP [cytosol] + H+ [cytosol] + 1,2-ditetradecanoyl-sn-glycerol 3-phosphate [periplasm] + Phosphate [cytosol]. Phosphatidate transport via ABC system (n-C14:0, periplasm), encoded by G_MEX5212546_1 or G_MEX5212761_1 or G_MEX5213204_1 or G_MEX5214581_1.
- ATP [cytosol] + H2O [cytosol] + 1,2-ditetradec-7-enoyl-sn-glycerol 3-phosphate [cytosol] -> ADP [cytosol] + H+ [cytosol] + 1,2-ditetradec-7-enoyl-sn-glycerol 3-phosphate [periplasm] + Phosphate [cytosol]. Phosphatidate transport via ABC system (n-C14:1, periplasm), encoded by G_MEX5212546_1 or G_MEX5212761_1 or G_MEX5213204_1 or G_MEX5214581_1.
- ATP [cytosol] + H2O [cytosol] + 1,2-dihexadecanoyl-sn-glycerol 3-phosphate [cytosol] -> ADP [cytosol] + H+ [cytosol] + 1,2-dihexadecanoyl-sn-glycerol 3-phosphate [periplasm] + Phosphate [cytosol]. Phosphatidate transport via ABC system (n-C16:0, periplasm), encoded by G_MEX5212546_1 or G_MEX5212761_1 or G_MEX5213204_1 or G_MEX5214581_1.
- ATP [cytosol] + H2O [cytosol] + 1,2-dihexadec-9-enoyl-sn-glycerol 3-phosphate [cytosol] -> ADP [cytosol] + H+ [cytosol] + 1,2-dihexadec-9-enoyl-sn-glycerol 3-phosphate [periplasm] + Phosphate [cytosol]. Phosphatidate transport via ABC system (n-C16:1, periplasm), encoded by G_MEX5212546_1 or G_MEX5212761_1 or G_MEX5213204_1 or G_MEX5214581_1.
- ATP [cytosol] + H2O [cytosol] + 1,2-dioctadecanoyl-sn-glycerol 3-phosphate [cytosol] -> ADP [cytosol] + H+ [cytosol] + 1,2-dioctadecanoyl-sn-glycerol 3-phosphate [periplasm] + Phosphate [cytosol]. Phosphatidate transport via ABC system (n-C18:0, periplasm), encoded by G_MEX5212546_1 or G_MEX5212761_1 or G_MEX5213204_1 or G_MEX5214581_1.
- ATP [cytosol] + H2O [cytosol] + 1,2-dioctadec-11-enoyl-sn-glycerol 3-phosphate [cytosol] -> ADP [cytosol] + H+ [cytosol] + 1,2-dioctadec-11-enoyl-sn-glycerol 3-phosphate [periplasm] + Phosphate [cytosol]. Phosphatidate transport via ABC system (n-C18:1, periplasm), encoded by G_MEX5212546_1 or G_MEX5212761_1 or G_MEX5213204_1 or G_MEX5214581_1.
- 5 GDP D mannuronate [cytosol] + H2O [cytosol] -> 5 GDP [cytosol] + 5 H+ [periplasm] + Prealginate KT2440 beta 1 4 linked copolymers of beta D mannuronic acid 5 units [periplasm]. Prealginate biosynthesis from KT2440, no gene assigned.
- ATP [cytosol] + H2O [cytosol] + Phosphatidylethanolamine (didodecanoyl, n-C12:0) [cytosol] -> ADP [cytosol] + H+ [cytosol] + Phosphatidylethanolamine (didodecanoyl, n-C12:0) [periplasm] + Phosphate [cytosol]. Phosphatidylethanolamine transport via ABC system (n-C12:0, periplasm), encoded by G_MEX5212546_1 or G_MEX5212761_1 or G_MEX5213204_1 or G_MEX5214581_1.
- ATP [cytosol] + H2O [cytosol] + Phosphatidylethanolamine (ditetradecanoyl, n-C14:0) [cytosol] -> ADP [cytosol] + H+ [cytosol] + Phosphatidylethanolamine (ditetradecanoyl, n-C14:0) [periplasm] + Phosphate [cytosol]. Phosphatidylethanolamine transport via ABC system (n-C14:0, periplasm), encoded by G_MEX5212546_1 or G_MEX5212761_1 or G_MEX5213204_1 or G_MEX5214581_1.
- ATP [cytosol] + H2O [cytosol] + Phosphatidylethanolamine (ditetradec-7-enoyl, n-C14:1) [cytosol] -> ADP [cytosol] + H+ [cytosol] + Phosphatidylethanolamine (ditetradec-7-enoyl, n-C14:1) [periplasm] + Phosphate [cytosol]. Phosphatidylethanolamine transport via ABC system (n-C14:1, periplasm), encoded by G_MEX5212546_1 or G_MEX5212761_1 or G_MEX5213204_1 or G_MEX5214581_1.